Cardiolipin Biosynthesis CL(10:0/13:0/i-22:0/a-25:0) (PW179110)

Organism: Homo sapiens
Category: Metabolic

Description
Cardiolipin (CL) is an important component of the inner mitochondrial membrane where it constitutes about 20% of the total lipid composition. It is essential for the optimal function of numerous enzymes that are involved in mitochondrial energy metabolism (Wikipedia). Cardiolipin biosynthesis occurs mainly in the mitochondria, but there also exists an alternative synthesis route for CDP-diacylglycerol that takes place in the endoplasmic reticulum. This second route may supplement this pathway. All membrane-localized enzymes are coloured dark green in the image. First, dihydroxyacetone phosphate (or glycerone phosphate) from glycolysis is used by the cytosolic enzyme glycerol-3-phosphate dehydrogenase [NAD(+)] to synthesize sn-glycerol 3-phosphate. Second, the mitochondrial outer membrane enzyme glycerol-3-phosphate acyltransferase esterifies an acyl-group to the sn-1 position of sn-glycerol 3-phosphate to form 1-acyl-sn-glycerol 3-phosphate (lysophosphatidic acid or LPA). Third, the enzyme 1-acyl-sn-glycerol-3-phosphate acyltransferase converts LPA into phosphatidic acid (PA or 1,2-diacyl-sn-glycerol 3-phosphate) by esterifying an acyl-group to the sn-2 position of the glycerol backbone. PA is then transferred to the inner mitochondrial membrane to continue cardiolipin synthesis. Fourth, magnesium-dependent phosphatidate cytidylyltransferase catalyzes the conversion of PA into CDP-diacylglycerol. Fifth, CDP-diacylglycerol--glycerol-3-phosphate 3-phosphatidyltransferase synthesizes phosphatidylglycerophosphate (PGP). Sixth, phosphatidylglycerophosphatase and protein-tyrosine phosphatase dephosphorylates PGP to form phosphatidylglycerol (PG). Last, cardiolipin synthase catalyzes the synthesis of cardiolipin by transferring a phosphatidyl group from a second CDP-diacylglycerol to PG. It requires a divalent metal cation cofactor.

Proteins
Glycerol-3-phosphate dehydrogenase [NAD(+)], cytoplasmic (GPD1, P21695); 1-Acyl-sn-glycerol-3-phosphate acyltransferase epsilon (AGPAT5, Q9NUQ2); Phosphatidate cytidylyltransferase 2 (CDS2, O95674); CDP-diacylglycerol--glycerol-3-phosphate 3-phosphatidyltransferase, mitochondrial (PGS1, Q32NB8); Phosphatidylglycerophosphatase and protein-tyrosine phosphatase 1 (PTPMT1, Q8WUK0); Cardiolipin synthase (CRLS1, Q9UJA2); Glycerol-3-phosphate acyltransferase

Genes in the diagram
GPAM

Metabolites
CDP-DG(i-22:0/a-25:0); Coenzyme A; Cytidine monophosphate; Cytidine triphosphate; Decanoyl-CoA; Dihydroxyacetone phosphate; Glycerol 3-phosphate; Hydrogen Ion; LysoPA(10:0/0:0); NAD; NADH; PA(10:0/13:0); PG(16:0/16:0); Phosphate; Pyrophosphate; Tridecanoyl-CoA; Water

Reactions among these elements
1. Dihydroxyacetone phosphate + NADH => Glycerol 3-phosphate + NAD; catalysed by Glycerol-3-phosphate dehydrogenase [NAD(+)], cytoplasmic (GPD1)
2. Decanoyl-CoA + Glycerol 3-phosphate => Coenzyme A + LysoPA(10:0/0:0); catalysed by Glycerol-3-phosphate acyltransferase (GPAM), glycerol-3-phosphate acyltransferase
3. LysoPA(10:0/0:0) + Tridecanoyl-CoA => Coenzyme A + PA(10:0/13:0); catalysed by 1-Acyl-sn-glycerol-3-phosphate acyltransferase epsilon

References
PMID 16678169, PMID 21173190, PMID 22409430, PMID 16460752